# Fatty Acid Biosynthesis (SMP0429488)

Organism: Bilophila wadsworthia 3_1_6
Category: Metabolite Pathway / Metabolic
Propagated by homology from SMP0000919

## Description
The fatty acid biosynthesis starts from acetyl-CoA reacting either with a holo-[acp] through a 3-oxoacyl-[acp] synthase 3 resulting in an acetyl-[acp] or react with hydrogen carbonate through an ATP driven acetyl-CoA carboxylase resulting in a malonyl-CoA. Malonyl-CoA reacts with a holo-acp] through a malonyl-CoA-ACP transacylase resulting in a malonyl-[acp]. This compound can react with a KASI protein resulting in an acetyl-[acp]. A malonyl-[acp] can also react with an acetyl-[acp] through KASI and KASII or with acetyl-CoA through a beta-ketoacyl-ACP synthase to produce an acetoacetyl-[acp]. An acetoacetyl-[acp] is also known as a 3-oxoacyl-[acp]. A 3-oxoacyl-[acp] is reduced through a NDPH mediated 3-oxoacyl-[acp] reductase resulting in a (3R)-3-hydroxyacyl-[acp] (R3 hydroxydecanoyl-[acp]) which can either join the fatty acid metabolism, be dehydrated by an 3R-hydroxymyristoyl-[acp] dehydratase to produce a trans-2-enoyl-[acp] or be dehydrated by a hydroxydecanoyl-[acp] to produce a trans-delta2 decenoyl-[acp]. Trans-2-enoyl-[acp] is reduced by a NADH driven enoyl-[acp] reductase resulting in a 2,3,4-saturated fatty acyl-[acp]. This product then reacts with malonyl-[acp] through KASI and KASII resulting in a holo-acyl carrier protein and a 3- oxoacyl-[acp]. Trans-delta2 decenoyl-[acp] reacts with a 3-hydroxydecanoyl-[acp] dehydrase producing a cis-delta 3-decenoyl-ACP. This product then reacts with KASI to produce a 3-oxo-cis-delta5-dodecenoyl-[acp], which in turn is reduced by a NADPH driven 3-oxoacyl-[acp] resulting in a 3R-hydroxy cis delta5-dodecenoyl-acp. This product is dehydrated by a (3R)-hydroxymyristoyl-[acp] dehydratase resulting in a trans-delta 3- cis-delta 5-dodecenoyl-[acp] which in turn is reduced by a NADH driven enoyl-[acp] reductase resulting in a cis-delta5-dodecenoyl-acp which becomes a metabolite of fatty acid metabolism